One subsystem of GCA_000165735.1 (dienerlab/2026_strain_course), a genome-scale metabolic model of an organism or community that the file does not name: 3 reactions and 2 genes.

reaction | equation | compartment | EC | gene rule | PMID
ATP:4-amino-5-hydroxymethyl-2-methylpyrimidine 5-phosphotransferase | ATP + Toxopyrimidine -> H+ + ADP + 4-Amino-5-phosphomethyl-2-methylpyrimidine | cytosol | 2.7.1.49 | GL538185_1_76 | -
ATP:4-amino-2-methyl-5-phosphomethylpyrimidine phosphotransferase | H+ + ATP + 4-Amino-5-phosphomethyl-2-methylpyrimidine <-> ADP + 4-Amino-2-methyl-5-diphosphomethylpyrimidine | cytosol | 2.7.4.7 | GL538185_1_76 | -
ATP:4-methyl-5-(2-hydroxyethyl)-thiazole 2-phosphotransferase | ATP + 4-Methyl-5--2-hydroxyethyl-thiazole -> H+ + ADP + 4-Methyl-5--2-phosphoethyl-thiazole | cytosol | 2.7.1.50 | GL538208_1_77 | -

Subsystem: thiamine salvage IV (yeast)